One subsystem of Ochrobactrum_A_rhizosphaerae_MAG_02_testmultiplegenomes (TheMEMOLab/SalmonMicrobialGenomeAtlas_SMGA), a genome-scale metabolic model of an organism or community that the file does not name: 7 reactions and 5 genes.
The model file names no subsystems; reactions are grouped by the subsystem or pathway that their identifiers have in BiGG, VMH, KEGG or MetaCyc, so a group may be only a fragment of its pathway.

- ATP + D-Alanyl-D-alanine + UDP-N-acetylmuramoyl-L-alanyl-gamma-D-glutamyl-L-lysine => H+ + ADP + Phosphate + UDP-N-acetylmuramoyl-L-alanyl-gamma-D-glutamyl-L-lysyl-D-alanyl-D-alanine in the cytosol. UDP N acetylmuramoyl L alanyl D glutamyl L lysine alanyl D alanine (EC 6.3.2.10), encoded by Ochrobactrum_A_rhizosphaerae_MAG_02__testmultiplegenomes.RAST.CDS.1282.
- UDP-N-acetylmuramoyl-L-alanyl-gamma-D-glutamyl-L-lysyl-D-alanyl-D-alanine + Undecaprenyl phosphate <=> UMP + Undecaprenyl-diphospho-N-acetylmuramoyl-L-alanyl-gamma-D-glutamyl-L-lysyl-D-alanyl-D-alanine in the cytosol. UDPMurAcoyl L Ala D gamma Glu L Lys D Ala D Ala undecaprenyl phosphate phospho N acetylmuramoyl pentapeptide transferase (EC 2.7.8.13), encoded by Ochrobactrum_A_rhizosphaerae_MAG_02__testmultiplegenomes.RAST.CDS.1283.
- UDP-N-acetyl-D-glucosamine + Undecaprenyl-diphospho-N-acetylmuramoyl-L-alanyl-gamma-D-glutamyl-L-lysyl-D-alanyl-D-alanine <=> UDP + Undecaprenyl-diphospho-N-acetylmuramoyl-(N-acetylglucosamine)-L-alanyl-gamma-D-glutamyl-L-lysyl-D-alanyl-D-alanine in the cytosol. UDP N acetyl D glucosamine N acetyl alpha D muramyloyl L Ala gamma D Glu L Lys D Ala D Ala diphosphoundecaprenol 4 beta N acetylglucosaminlytransferase (EC 2.4.1.227), encoded by Ochrobactrum_A_rhizosphaerae_MAG_02__testmultiplegenomes.RAST.CDS.1286.
- ATP + Ammonium + Undecaprenyl-diphospho-N-acetylmuramoyl-(N-acetylglucosamine)-L-alanyl-gamma-D-glutamyl-L-lysyl-D-alanyl-D-alanine => H+ + ADP + Phosphate + Undecaprenyl-diphospho-N-acetylmuramoyl-(N-acetylglucosamine)-L-alanyl-D-isoglutaminyl-L-lysyl-D-alanyl-D-alanine in the cytosol. Undecaprenyl diphospho N acetylmuramoyl N acetylglucosamine L alanyl gamma D glutamyl L lysyl D alanyl D alanine ammonia ligase ADP forming (EC 6.3.5.-), encoded by Ochrobactrum_A_rhizosphaerae_MAG_02__testmultiplegenomes.RAST.CDS.1269.
- UDP-N-acetylmuramoyl-L-alanyl-D-glutamyl-meso-2,6-diaminopimeloyl-D-alanyl-D-alanine + Undecaprenyl phosphate <=> UMP + Undecaprenyl-diphospho-N-acetylmuramoyl-L-alanyl-D-glutamyl-meso-2,6-diaminopimeloyl-D-alanyl-D-alanine in the cytosol. UDP N acetylmuramoyl L alanyl gamma D glutamyl meso 2 6 diaminopimeloyl D alanyl D alanine undecaprenyl phosphate phospho N acetylmuramoyl pentapeptide transferase (EC 2.7.8.13), encoded by Ochrobactrum_A_rhizosphaerae_MAG_02__testmultiplegenomes.RAST.CDS.1283.
- UDP-N-acetyl-D-glucosamine + Undecaprenyl-diphospho-N-acetylmuramoyl-L-alanyl-D-glutamyl-meso-2,6-diaminopimeloyl-D-alanyl-D-alanine <=> UDP + Undecaprenyl-diphospho-N-acetylmuramoyl-(N-acetylglucosamine)-L-ala-D-glu-meso-2,6-diaminopimeloyl-D-ala-D-ala in the cytosol. UDP N acetyl D glucosamine undecaprenyl diphospho N acetylmuramoyl L alanyl gamma D glutamyl meso 2 6 diaminopimeloyl D alanyl D alanine 4 beta N acetylglucosaminlytransferase (EC 2.4.1.227), encoded by Ochrobactrum_A_rhizosphaerae_MAG_02__testmultiplegenomes.RAST.CDS.1286.
- H2O + Undecaprenyl diphosphate => 2 H+ + Phosphate + Undecaprenyl phosphate in the cytosol. undecaprenyl diphosphate phosphohydrolase (EC 3.6.1.27), encoded by Ochrobactrum_A_rhizosphaerae_MAG_02__testmultiplegenomes.RAST.CDS.2191.

Genes: Ochrobactrum_A_rhizosphaerae_MAG_02__testmultiplegenomes.RAST.CDS.1282, Ochrobactrum_A_rhizosphaerae_MAG_02__testmultiplegenomes.RAST.CDS.1269, Ochrobactrum_A_rhizosphaerae_MAG_02__testmultiplegenomes.RAST.CDS.1286, Ochrobactrum_A_rhizosphaerae_MAG_02__testmultiplegenomes.RAST.CDS.2191, Ochrobactrum_A_rhizosphaerae_MAG_02__testmultiplegenomes.RAST.CDS.1283

Subsystem: Peptidoglycan biosynthesis